GCA_900200035.1 (dienerlab/2026_strain_course): guanosine nucleotides degradation III
Organism: an organism or community that the file does not name
27 reactions and 11 genes.

1. Adenosine 5'-monophosphate phosphohydrolase, EC 3.1.3.5
   H2O + AMP => Phosphate + Adenosine  (cytosol)
   Genes: FZTC01000012_1_193 or FZTC01000014_1_120 or FZTC01000015_1_157 or FZTC01000015_1_294 or FZTC01000015_1_618 or FZTC01000052_1_50

2. Adenosine:phosphate alpha-D-ribosyltransferase, EC 2.4.2.1
   Phosphate + Adenosine <=> Adenine + Ribose 1-phosphate  (cytosol)
   Genes: FZTC01000012_1_2 or FZTC01000014_1_130 or FZTC01000022_1_281

3. Deoxyadenosine:orthophosphate ribosyltransferase, EC 2.4.2.1
   Phosphate + Deoxyadenosine <=> Adenine + deoxyribose-1-phosphate  (cytosol)
   Genes: FZTC01000012_1_2 or FZTC01000014_1_130 or FZTC01000022_1_281

4. Deoxyguanosine:orthophosphate ribosyltransferase, EC 2.4.2.2, 2.4.2.4
   Phosphate + Deoxyguanosine <=> Guanine + deoxyribose-1-phosphate  (cytosol)
   Genes: FZTC01000012_1_2 or FZTC01000014_1_128 or FZTC01000014_1_130 or FZTC01000022_1_281

5. Guanine aminohydrolase, EC 3.5.4.3
   H2O + H+ + Guanine => NH3 + XAN  (cytosol)
   Genes: FZTC01000017_1_80

6. guanosine:phosphate alpha-D-ribosyltransferase, EC 2.4.2.1
   Phosphate + Guanosine <=> Ribose 1-phosphate + Guanine  (cytosol)
   Genes: FZTC01000012_1_2 or FZTC01000014_1_130 or FZTC01000022_1_281

7. inosine:phosphate alpha-D-ribosyltransferase, EC 2.4.2.1
   Phosphate + Inosine <=> Ribose 1-phosphate + HYXN  (cytosol)
   Genes: FZTC01000012_1_2 or FZTC01000014_1_130 or FZTC01000022_1_281

8. Deoxyinosine:orthophosphate ribosyltransferase, EC 2.4.2.2, 2.4.2.4
   Phosphate + Deoxyinosine <=> HYXN + deoxyribose-1-phosphate  (cytosol)
   Genes: FZTC01000012_1_2 or FZTC01000014_1_128 or FZTC01000014_1_130 or FZTC01000022_1_281

9. deoxyuridine:orthophosphate 2-deoxy-D-ribosyltransferase, EC 2.4.2.2, 2.4.2.4
   Phosphate + Deoxyuridine <=> Uracil + deoxyribose-1-phosphate  (cytosol)
   Genes: FZTC01000012_1_2 or FZTC01000014_1_128 or FZTC01000014_1_130 or FZTC01000022_1_281

10. purine-nucleoside:phosphate ribosyltransferase, EC 2.4.2.1
   Phosphate + Nebularine <=> Ribose 1-phosphate + Purine  (cytosol)
   Genes: FZTC01000012_1_2 or FZTC01000014_1_130 or FZTC01000022_1_281

11. Cytidine-5'-monophosphate phosphohydrolase, EC 3.1.3.5
   H2O + CMP => Phosphate + Cytidine  (cytosol)
   Genes: FZTC01000012_1_193 or FZTC01000014_1_120 or FZTC01000015_1_157 or FZTC01000015_1_294 or FZTC01000015_1_618 or FZTC01000052_1_50

12. Uridine 5'-monophosphate phosphohydrolase, EC 3.1.3.5
   H2O + UMP => Phosphate + Uridine  (cytosol)
   Genes: FZTC01000012_1_193 or FZTC01000014_1_120 or FZTC01000015_1_157 or FZTC01000015_1_294 or FZTC01000015_1_618 or FZTC01000052_1_50

13. Inosine 5'-monophosphate phosphohydrolase, EC 3.1.3.5
   H2O + IMP => Phosphate + Inosine  (cytosol)
   Genes: FZTC01000012_1_193 or FZTC01000014_1_120 or FZTC01000015_1_157 or FZTC01000015_1_294 or FZTC01000015_1_618 or FZTC01000052_1_50

14. Guanosine 5'-monophosphate phosphohydrolase, EC 3.1.3.5
   H2O + GMP => Phosphate + Guanosine  (cytosol)
   Genes: FZTC01000012_1_193 or FZTC01000014_1_120 or FZTC01000015_1_157 or FZTC01000015_1_294 or FZTC01000015_1_618 or FZTC01000052_1_50

15. Thymidylate 5'-phosphohydrolase, EC 3.1.3.5
   H2O + dTMP => Phosphate + Thymidine  (cytosol)
   Genes: FZTC01000012_1_193 or FZTC01000014_1_120 or FZTC01000015_1_157 or FZTC01000015_1_294 or FZTC01000015_1_618 or FZTC01000052_1_50

16. 2'-Deoxycytidine 5'-monophosphate phosphohydrolase, EC 3.1.3.5
   H2O + dCMP => Phosphate + Deoxycytidine  (cytosol)
   Genes: FZTC01000012_1_193 or FZTC01000014_1_120 or FZTC01000015_1_157 or FZTC01000015_1_294 or FZTC01000015_1_618 or FZTC01000052_1_50

17. 2'-Deoxyguanosine 5'-monophosphate phosphohydrolase, EC 3.1.3.5
   H2O + dGMP => Phosphate + Deoxyguanosine  (cytosol)
   Genes: FZTC01000012_1_193 or FZTC01000014_1_120 or FZTC01000015_1_157 or FZTC01000015_1_294 or FZTC01000015_1_618 or FZTC01000052_1_50

18. 2'-Deoxyadenosine 5'-monophosphate phosphohydrolase, EC 3.1.3.5
   H2O + dAMP => Phosphate + Deoxyadenosine  (cytosol)
   Genes: FZTC01000012_1_193 or FZTC01000014_1_120 or FZTC01000015_1_157 or FZTC01000015_1_294 or FZTC01000015_1_618 or FZTC01000052_1_50

19. 2'-Deoxyuridine 5'-monophosphate phosphohydrolase, EC 3.1.3.5
   H2O + dUMP => Phosphate + Deoxyuridine  (cytosol)
   Genes: FZTC01000012_1_193 or FZTC01000014_1_120 or FZTC01000015_1_157 or FZTC01000015_1_294 or FZTC01000015_1_618 or FZTC01000052_1_50

20. Nicotinamide ribonucleotide phosphohydrolase, EC 3.1.3.5
   H2O + Nicotinamide ribonucleotide => Phosphate + N-Ribosylnicotinamide  (cytosol)
   Genes: FZTC01000012_1_193 or FZTC01000014_1_120 or FZTC01000015_1_157 or FZTC01000015_1_294 or FZTC01000015_1_618 or FZTC01000052_1_50

21. N-Ribosylnicotinamide:orthophosphate ribosyltransferase, EC 2.4.2.1
   Phosphate + N-Ribosylnicotinamide => H+ + Ribose 1-phosphate + Nicotinamide  (cytosol)
   Genes: FZTC01000012_1_2 or FZTC01000014_1_130 or FZTC01000022_1_281

22. Xanthosine 5'-phosphate phosphohydrolase, EC 3.1.3.5
   H2O + XMP => Phosphate + Xanthosine  (cytosol)
   Genes: FZTC01000012_1_193 or FZTC01000014_1_120 or FZTC01000015_1_157 or FZTC01000015_1_294 or FZTC01000015_1_618 or FZTC01000052_1_50

23. Xanthosine:orthophosphate ribosyltransferase, EC 2.4.2.1
   Phosphate + Xanthosine => Ribose 1-phosphate + XAN  (cytosol)
   Genes: FZTC01000012_1_2 or FZTC01000014_1_130 or FZTC01000022_1_281

24. Nicotinate D-ribonucleotide phosphohydrolase, EC 3.1.3.5
   H2O + Nicotinate ribonucleotide => Phosphate + Nicotinate D-ribonucleoside  (cytosol)
   Genes: FZTC01000012_1_193 or FZTC01000014_1_120 or FZTC01000015_1_157 or FZTC01000015_1_294 or FZTC01000015_1_618 or FZTC01000052_1_50

25. Nicotinate D-ribonucleoside:orthophosphate ribosyltransferase, EC 2.4.2.1
   Phosphate + Nicotinate D-ribonucleoside => H+ + Ribose 1-phosphate + Niacin  (cytosol)
   Genes: FZTC01000012_1_2 or FZTC01000014_1_130 or FZTC01000022_1_281

26. 5'-ribonucleotide phosphohydrolase, EC 3.1.3.5
   H2O + 5'-Ribonucleotide => Phosphate + H+ + Ribonucleoside  (cytosol)
   Genes: FZTC01000012_1_193 or FZTC01000014_1_120 or FZTC01000015_1_157 or FZTC01000015_1_294 or FZTC01000015_1_618 or FZTC01000052_1_50

27. 5'-nucleotidase (dIMP), EC 3.1.3.5
   H2O + dIMP => Phosphate + Deoxyinosine  (cytosol)
   Genes: FZTC01000012_1_193 or FZTC01000014_1_120 or FZTC01000015_1_157 or FZTC01000015_1_294 or FZTC01000015_1_618 or FZTC01000052_1_50

Genes: FZTC01000012_1_193, FZTC01000014_1_120, FZTC01000015_1_157, FZTC01000015_1_294, FZTC01000015_1_618, FZTC01000052_1_50, FZTC01000012_1_2, FZTC01000014_1_130, FZTC01000022_1_281, FZTC01000017_1_80, FZTC01000014_1_128